Pathway: Citrate cycle (TCA cycle) - Actinoplanes sp. N902-109
KEGG pathway actn00020
Organism: Actinoplanes sp. N902-109 (Prokaryotes > Bacteria > Actinomycetota > Actinoplanes)
Genes are placed on KEGG's reference pathway by orthology. The organism may not use every step.
Class: Metabolism > Carbohydrate metabolism

The citrate cycle (TCA cycle, Krebs cycle) is an important aerobic pathway for the final steps of the oxidation of carbohydrates and fatty acids. The cycle starts with acetyl-CoA, the activated form of acetate, derived from glycolysis and pyruvate oxidation for carbohydrates and from beta oxidation of fatty acids. The two-carbon acetyl group in acetyl-CoA is transferred to the four-carbon compound of oxaloacetate to form the six-carbon compound of citrate. In a series of reactions two carbons in citrate are oxidized to CO2 and the reaction pathway supplies NADH for use in the oxidative phosphorylation and other metabolic processes. The pathway also supplies important precursor metabolites including 2-oxoglutarate. At the end of the cycle the remaining four-carbon part is transformed back to oxaloacetate. According to the genome sequence data, many organisms seem to lack genes for the full cycle, but contain genes for specific segments.

## Citrate cycle (TCA cycle, Krebs cycle) (module M00009, complete in this genome)
1) Acetyl-CoA + Oxaloacetate <=> Citrate. Citrate + CoA <=> Acetyl-CoA + H2O + Oxaloacetate (R00351, EC 2.3.3.1). Catalysed by citrate synthase: L083_0821, L083_3609, L083_3610, citA (L083_0524), L083_5181.
2) Citrate <=> Isocitrate. Citrate <=> cis-Aconitate + H2O (R01325, EC 4.2.1.3). Catalysed by aconitate hydratase: acnA (L083_2215). Then: Isocitrate <=> cis-Aconitate + H2O (R01900, EC 4.2.1.3). Catalysed by aconitate hydratase: acnA. Alternatively: Citrate <=> Isocitrate (R01324, EC 4.2.1.3). Catalysed by aconitate hydratase: acnA.
3) Isocitrate => 2-Oxoglutarate. Isocitrate + NADP+ <=> Oxalosuccinate + NADPH + H+ (R01899, EC 1.1.1.42). Catalysed by isocitrate dehydrogenase: icdA (L083_1056). Then: Oxalosuccinate <=> 2-Oxoglutarate + CO2 (R00268, EC 1.1.1.42). Catalysed by isocitrate dehydrogenase: icdA. Alternatively: Isocitrate + NADP+ <=> 2-Oxoglutarate + CO2 + NADPH + H+ (R00267, EC 1.1.1.42). Catalysed by isocitrate dehydrogenase: icdA.
4) 2-Oxoglutarate + Enzyme N6-(lipoyl)lysine => [Dihydrolipoyllysine-residue succinyltransferase] S-succinyldihydrolipoyllysine. 2-Oxoglutarate + Thiamin diphosphate <=> 3-Carboxy-1-hydroxypropyl-ThPP + CO2 (R00621, EC 1.2.4.2). Catalysed by multifunctional 2-oxoglutarate metabolism enzyme: sucA (L083_7194). Then: 3-Carboxy-1-hydroxypropyl-ThPP + Enzyme N6-(lipoyl)lysine <=> [Dihydrolipoyllysine-residue succinyltransferase] S-succinyldihydrolipoyllysine + Thiamin diphosphate (R03316, EC 1.2.4.2). Catalysed by multifunctional 2-oxoglutarate metabolism enzyme: sucA. Alternatively: 2-Oxoglutarate + Enzyme N6-(lipoyl)lysine <=> [Dihydrolipoyllysine-residue succinyltransferase] S-succinyldihydrolipoyllysine + CO2 (R01700, EC 1.2.4.2). Catalysed by multifunctional 2-oxoglutarate metabolism enzyme: sucA.
5) [Dihydrolipoyllysine-residue succinyltransferase] S-succinyldihydrolipoyllysine <=> Succinyl-CoA + Enzyme N6-(dihydrolipoyl)lysine. Succinyl-CoA + Enzyme N6-(dihydrolipoyl)lysine <=> CoA + [Dihydrolipoyllysine-residue succinyltransferase] S-succinyldihydrolipoyllysine (R02570, EC 2.3.1.61). Catalysed by multifunctional 2-oxoglutarate metabolism enzyme: sucA.
6) Enzyme N6-(dihydrolipoyl)lysine <=> Enzyme N6-(lipoyl)lysine. Enzyme N6-(dihydrolipoyl)lysine + NAD+ <=> Enzyme N6-(lipoyl)lysine + NADH + H+ (R07618, EC 1.8.1.4). Catalysed by dihydrolipoyl dehydrogenase: L083_1864.
  Alternative to steps 4-5: 2-Oxoglutarate <=> Succinyl-CoA. 2 Reduced ferredoxin + Succinyl-CoA + CO2 + 2 H+ <=> 2 Oxidized ferredoxin + 2-Oxoglutarate + CoA (R01197, EC 1.2.7.11, 1.2.7.3). Catalysed by 2-oxoglutarate/2-oxoacid ferredoxin oxidoreductase subunit alpha: porA (L083_7634); 2-oxoglutarate/2-oxoacid ferredoxin oxidoreductase subunit beta: L083_7635.
7) Succinyl-CoA <=> Succinate. ATP + Succinate + CoA <=> ADP + Orthophosphate + Succinyl-CoA (R00405, EC 6.2.1.5). Catalysed by succinyl-CoA synthetase alpha subunit: L083_1048; succinyl-CoA synthetase beta subunit: sucC (L083_1047).
8) Succinate <=> Fumarate. Quinone + Succinate <=> Hydroquinone + Fumarate (R02164, EC 1.3.5.1). Catalysed by succinate dehydrogenase flavoprotein subunit: sdhA (L083_1949), L083_7378; succinate dehydrogenase iron-sulfur subunit: sdhB (L083_1950), L083_7379; succinate dehydrogenase cytochrome b subunit: sdhC (L083_1948).
9) Fumarate <=> (S)-Malate. (S)-Malate <=> Fumarate + H2O (R01082, EC 4.2.1.2). Catalysed by fumarate hydratase, class I: fumB (L083_7818); fumarate hydratase, class II: fumC (L083_2800), L083_7808.
10) (S)-Malate <=> Oxaloacetate. (S)-Malate + NAD+ <=> Oxaloacetate + NADH + H+ (R00342, EC 1.1.1.37). Catalysed by malate dehydrogenase: mdh (L083_7396).

## Pyruvate oxidation, pyruvate => acetyl-CoA (module M00307, complete in this genome)
1) Pyruvate + Thiamin diphosphate => 2-(alpha-Hydroxyethyl)thiamine diphosphate. Pyruvate + Thiamin diphosphate <=> 2-(alpha-Hydroxyethyl)thiamine diphosphate + CO2 (R00014, EC 1.2.4.1). Catalysed by pyruvate dehydrogenase E1 component: aceE (L083_1774).
2) 2-(alpha-Hydroxyethyl)thiamine diphosphate + Enzyme N6-(lipoyl)lysine <=> [Dihydrolipoyllysine-residue acetyltransferase] S-acetyldihydrolipoyllysine + Thiamin diphosphate (R03270, EC 1.2.4.1). Catalysed by pyruvate dehydrogenase E1 component: aceE.
3) [Dihydrolipoyllysine-residue acetyltransferase] S-acetyldihydrolipoyllysine <=> Acetyl-CoA + Enzyme N6-(dihydrolipoyl)lysine. Acetyl-CoA + Enzyme N6-(dihydrolipoyl)lysine <=> CoA + [Dihydrolipoyllysine-residue acetyltransferase] S-acetyldihydrolipoyllysine (R02569, EC 2.3.1.12). Catalysed by pyruvate dehydrogenase E2 component (dihydrolipoyllysine-residue acetyltransferase): L083_1863.
  Alternative to steps 1-3: Pyruvate => Acetyl-CoA. Pyruvate + CoA + NAD+ <=> Acetyl-CoA + CO2 + NADH + H+ (R00209, EC 1.2.1.104). Catalysed by pyruvate dehydrogenase E1 component: aceE; dihydrolipoyl dehydrogenase: L083_1864; pyruvate dehydrogenase E2 component (dihydrolipoyllysine-residue acetyltransferase): L083_1863. Alternatively: 2 Reduced ferredoxin + Acetyl-CoA + CO2 + 2 H+ <=> 2 Oxidized ferredoxin + Pyruvate + CoA (R01196, EC 1.2.7.11). Catalysed by 2-oxoglutarate/2-oxoacid ferredoxin oxidoreductase subunit alpha: porA; 2-oxoglutarate/2-oxoacid ferredoxin oxidoreductase subunit beta: L083_7635.
4) Enzyme N6-(dihydrolipoyl)lysine <=> Enzyme N6-(lipoyl)lysine. Reaction R07618 (L083_1864), as in step 6 of module M00009.

## Further reactions
  Oxaloacetate => Phosphoenolpyruvate. GTP + Oxaloacetate <=> GDP + Phosphoenolpyruvate + CO2 (R00431, EC 4.1.1.32). Catalysed by phosphoenolpyruvate carboxykinase (GTP): pckG (L083_7470).
  Oxaloacetate => Phosphoenolpyruvate. ITP + Oxaloacetate <=> IDP + Phosphoenolpyruvate + CO2 (R00726, EC 4.1.1.32). Catalysed by phosphoenolpyruvate carboxykinase (GTP): pckG.

## Modules complete in this genome
  Citrate cycle, first carbon oxidation, oxaloacetate => 2-oxoglutarate (M00010)
  Citrate cycle, second carbon oxidation, 2-oxoglutarate => oxaloacetate (M00011)
  Gluconeogenesis, oxaloacetate => fructose-6P (M00003)
  Citrate cycle (TCA cycle, Krebs cycle) (M00009)
  Pyruvate oxidation, pyruvate => acetyl-CoA (M00307)
